Amino Acid Metabolism in an organism or community that the file does not name
Subsystem of 504 (emmaatlls/git_repository_emma), a genome-scale metabolic model of an organism or community that the file does not name. It holds 15 reactions and 6 genes.
The model file names no subsystems; reactions are grouped by the subsystem or pathway that their identifiers have in BiGG, VMH, KEGG or MetaCyc, so a group may be only a fragment of its pathway.

1. Aminopeptidase
   Gly asn L + H2O <-> L-Asparagine + Glycine  (cytosol)
   Genes: BJFLDI_01669

2. Aminopeptidase
   Gly asp L + H2O <-> L-Aspartate + Glycine  (cytosol)
   Genes: BJFLDI_01669

3. Aminopeptidase
   Ala L asp L + H2O <-> L-Alanine + L-Aspartate  (cytosol)
   Genes: BJFLDI_01669

4. L-alanine dehydrogenase, EC 1.4.1.1
   L-Alanine + H2O + NAD+ -> H+ + NADH + Ammonium + Pyruvate  (cytosol)
   Genes: BJFLDI_03730
   Rhea 18405, 18406; KEGG R00396; MetaNetX MNXR95687

5. Aminopeptidase
   H2O + H+ + Met L ala L C8H16N2O3S <-> L-Alanine + L-Methionine  (cytosol)
   Genes: BJFLDI_01669

6. Aminopeptidase
   Ala L glu L + H2O <-> L-Alanine + L-Glutamate  (cytosol)
   Genes: BJFLDI_01669

7. Aminopeptidase
   Gly glu L + H2O <-> L-Glutamate + Glycine  (cytosol)
   Genes: BJFLDI_01669

8. Ornithine transacetylase, EC 2.3.1.35
   N2-Acetyl-L-ornithine + L-Glutamate <-> N-Acetyl-L-glutamate + Ornithine  (cytosol)
   Genes: BJFLDI_03674
   Rhea 15349, 15350; KEGG R02282; MetaNetX MNXR102221

9. Ornithine cyclodeaminase
   Ornithine -> Ammonium + L-Proline  (cytosol)
   Genes: BJFLDI_05736

10. Aminopeptidase
   Gly pro L C7H12N2O3 + H2O -> Glycine + H+ + L-Proline  (cytosol)
   Genes: BJFLDI_01669

11. Aminopeptidase
   H2O + Proline-histidine-glutamine tripeptide -> L-Glutamate + L-Histidine + L-Proline  (cytosol)
   Genes: BJFLDI_01669

12. Aminopeptidase
   H2O + Serine-glutamine-glycine tripeptide -> L-Glutamate + Glycine + L-Serine  (cytosol)
   Genes: BJFLDI_01669

13. Phospho-threonine phosphatase
   H2O + L-Threonine O-3-phosphate <-> Phosphate + L-Threonine  (cytosol)
   Genes: BJFLDI_01002

14. PUTA3, EC 1.2.1.88, 1.5.1.12
   L-Glutamate 5-semialdehyde + H2O + NAD+ -> L-Glutamate + 2 H+ + NADH  (cytosol)
   Genes: BJFLDI_02528
   Rhea 30235, 30236; KEGG R00245; MetaNetX MNXR103352

15. Shikimate kinase
   ATP + Shikimate -> ADP + Shikimate 5-phosphate + H+  (cytosol)